One subsystem of MegaModel for ASV00001;seqs=10697401;samples=1978 from 2 members (ModelSEED/MicrobiomeNotebooks), a genome-scale metabolic model of an organism or community that the file does not name: 151 reactions and 20 genes.
The model file names no subsystems; reactions are grouped by the subsystem or pathway that their identifiers have in BiGG, VMH, KEGG or MetaCyc, so a group may be only a fragment of its pathway.

reaction | equation | compartment | EC | gene rule | PMID
14-methyl-hexa-decanoyl-ACP[acyl-carrier-protein] transferase | 14-methyl-hexa-decanoyl-ACP + CoA <=> acyl carrier protein + fa12coa,Anteiso-C17:0 CoA Anteisoheptadecanoyl-CoA | cytosol | 2.3.1.180 | ADH70_RS01850 | -
2-methylbutanoyl-CoA[acyl-carrier-protein] transferase | 2-methylbutanoyl-CoA(4-) + acyl carrier protein <=> 2-methylbutanoyl-ACP,2-methylbutyryl-ACP + CoA | cytosol | 2.3.1.180 | ADH70_RS01850 | -
12-methyl-tetra-decanoyl-ACP[acyl-carrier-protein] transferase | 12-methyl-tetra-decanoyl-ACP + CoA <=> acyl carrier protein + fa4coa,Anteiso-C15:0 CoA Anteisopentadecanoyl-CoA | cytosol | 2.3.1.180 | ADH70_RS01850 | -
2-methylpropionyl-CoA[acyl-carrier-protein] transferase | isobutyryl-CoA(4-) + acyl carrier protein <=> 2-methylpropionyl-ACP,isobutyryl-ACP + CoA | cytosol | 2.3.1.180 | ADH70_RS01850 | -
14-methyl-pentadecanoyl-ACP[acyl-carrier-protein] transferase | 14-methyl-pentadecanoyl-ACP + CoA <=> acyl carrier protein + fa6coa,Iso-C16:0 CoA Isohexadecanoyl-CoA | cytosol | 2.3.1.180 | ADH70_RS01850 | -
15-methyl-hexa-decanoyl-ACP[acyl-carrier-protein] transferase | 15-methyl-hexa-decanoyl-ACP + CoA <=> acyl carrier protein + fa11coa, Iso-C17:0 CoA Isoheptadecanoyl-CoA | cytosol | 2.3.1.180 | ADH70_RS01850 | -
13-methyl-tetra-decanoyl-ACP[acyl-carrier-protein] transferase | 13-methyl-tetra-decanoyl-ACP + CoA <=> acyl carrier protein + fa3coa,Iso-C15:0 CoA Isopentadecanoyl-CoA | cytosol | 2.3.1.180 | ADH70_RS01850 | -
12-methyl-tridecanoyl-ACP[acyl-carrier-protein] transferase | 12-methyl-tridecanoyl-ACP + CoA <=> acyl carrier protein + fa1coa,Iso-C14:0 CoA Isotetradecanoyl-CoA | cytosol | 2.3.1.180 | ADH70_RS01850 | -
3-methylbutanoyl-CoA[acyl-carrier-protein] transferase | Isovaleryl-CoA + acyl carrier protein <=> 3-methylbutanoyl-ACP,isovaleryl-ACP + CoA | cytosol | 2.3.1.180 | ADH70_RS01850 | -
hexadecanoyl-ACP[acyl-carrier-protein] transferase | CoA + Palmitoyl-ACP (n-C16:0ACP) <=> acyl carrier protein + Palmitoyl-CoA (n-C16:0CoA) | cytosol | 2.3.1.180 | ADH70_RS01850 | -
stearyl-ACP[acyl-carrier-protein] transferase | CoA + Octadecanoyl-ACP (n-C18:0ACP) <=> acyl carrier protein + Stearoyl-CoA (n-C18:0CoA) | cytosol | 2.3.1.180 | ADH70_RS01850 | -
tetradecanoyl-ACP[acyl-carrier-protein] transferase | CoA + Myristoyl-ACP (n-C14:0ACP) <=> acyl carrier protein + Tetradecanoyl-CoA (n-C14:0CoA) | cytosol | 2.3.1.180 | ADH70_RS01850 | -
myristoyl-1-acylglycerol-3-phosphate O-acyltransferase | 1-tetradecanoyl-sn-glycerol 3-phosphate + Tetradecanoyl-CoA (n-C14:0CoA) => 1,2-ditetradecanoyl-sn-glycerol 3-phosphate + CoA | cytosol | 2.3.1.51 | ADH70_RS18455 or ADH70_RS15720 | -
CDP-diacylglycerol synthetase (n-C14:0) | CTP + H+ + 1,2-ditetradecanoyl-sn-glycerol 3-phosphate => CDP-1,2-ditetradecanoylglycerol + Diphosphate | cytosol | 2.7.7.41 | ADH70_RS03045 | -
Phosphatidylglycerol synthase (n-C14:0) | CDP-1,2-ditetradecanoylglycerol + Glycerol 3-phosphate => Phosphatidylglycerophosphate (ditetradecanoyl, n-C14:0) + CMP + H+ | cytosol | 2.7.8.5 | ADH70_RS06230 or ADH70_RS23985 | -
Phosphatidylserine syntase (n-C14:0) | CDP-1,2-ditetradecanoylglycerol + L-serine => CMP + H+ + phosphatidylserine (ditetradecanoyl, n-C14:0) | cytosol | 2.7.8.8 | ADH70_RS01625 or ADH70_RS05505 | -
Phosphatidylserine decarboxylase (n-C14:0) | phosphatidylserine (ditetradecanoyl, n-C14:0) + H+ => phosphatidylethanolamine (ditetradecanoyl, n-C14:0) + CO2 | cytosol | 4.1.1.65 | ADH70_RS01630 or ADH70_RS05500 | -
stearoyl-1-acylglycerol-3-phosphate O-acyltransferase | 1-octadecanoyl-sn-glycerol 3-phosphate + Stearoyl-CoA (n-C18:0CoA) => 1,2-dioctadecanoyl-sn-glycerol 3-phosphate + CoA | cytosol | 2.3.1.51 | ADH70_RS18455 or ADH70_RS15720 | -
CDP-diacylglycerol synthetase (n-C18:0) | CTP + H+ + 1,2-dioctadecanoyl-sn-glycerol 3-phosphate => CDP-1,2-dioctadecanoylglycerol + Diphosphate | cytosol | 2.7.7.41 | ADH70_RS03045 | -
Phosphatidylglycerol synthase (n-C18:0) | CDP-1,2-dioctadecanoylglycerol + Glycerol 3-phosphate => CMP + H+ + Phosphatidylglycerophosphate (dioctadecanoyl, n-C18:0) | cytosol | 2.7.8.5 | ADH70_RS06230 or ADH70_RS23985 | -
phosphatidylglycerol phosphate phosphatase (n-C18:0) | Phosphatidylglycerophosphate (dioctadecanoyl, n-C18:0) + H2O => Phosphatidylglycerol (dioctadecanoyl, n-C18:0) + phosphate | cytosol | 3.1.3.27 | - | -
stearoyl-cardiolipin synthase | 2 Phosphatidylglycerol (dioctadecanoyl, n-C18:0) <=> cardiolipin (tetraoctadecanoyl, n-C18:0) + Glycerol | cytosol | 2.7.8.- | ADH70_RS04060 or ADH70_RS01285 | -
myristoyl-cardiolipin synthase | 2 Phosphatidylglycerol (ditetradecanoyl, n-C14:0) <=> cardiolipin (tetratetradecanoyl, n-C14:0) + Glycerol | cytosol | 2.7.8.- | ADH70_RS04060 or ADH70_RS01285 | -
palmitoyl-cardiolipin synthase | 2 Phosphatidylglycerol (dihexadecanoyl, n-C16:0) <=> cardiolipin (tetrahexadecanoyl, n-C16:0) + Glycerol | cytosol | 2.7.8.- | ADH70_RS01285 or ADH70_RS04060 | -
anteisopentadecanoyl-cardiolipin synthase | 2 Phosphatidylglycerol (12-methyl-tetradecanoyl, anteiso-C15) <=> cardiolipin (12-methyl-tetradecanoyl, anteiso-C15) + Glycerol | cytosol | 2.7.8.- | ADH70_RS04060 or ADH70_RS01285 | -
anteisoheptadecanoyl-cardiolipin synthase | 2 Phosphatidylglycerol (14-methyl-hexadecanoyl, anteiso-C17) <=> cardiolipin (14-methyl-hexadecanoyl, anteiso-C17) + Glycerol | cytosol | 2.7.8.- | ADH70_RS04060 or ADH70_RS01285 | -
isotetradecanoyl-cardiolipin synthase | 2 Phosphatidylglycerol (12-methyltridecanoyl, iso-C14) <=> cardiolipin (12-methyl-tridecanoyl, iso-C14) + Glycerol | cytosol | 2.7.8.- | ADH70_RS04060 or ADH70_RS01285 | -
isopentadecanoyl-cardiolipin synthase | 2 Phosphatidylglycerol (13-methyltetradecanoyl, iso-C15) <=> cardiolipin (13-methyl-tetradecanoyl, iso-C15) + Glycerol | cytosol | 2.7.8.- | ADH70_RS04060 or ADH70_RS01285 | -
isohexadecanoyl-cardiolipin synthase | 2 Phosphatidylglycerol (14-methylpentadecanoyl, iso-C16) <=> cardiolipin (14-methyl-pentadecanoyl, iso-C16) + Glycerol | cytosol | 2.7.8.- | ADH70_RS01285 or ADH70_RS04060 | -
isoheptadecanoyl-cardiolipin synthase | 2 Phosphatidylglycerol (15-methyl-hexadecanoyl, iso-C17) <=> cardiolipin (15-methyl-hexadecanoyl, iso-C17) + Glycerol | cytosol | 2.7.8.- | ADH70_RS04060 or ADH70_RS01285 | -
Phosphatidylserine syntase (n-C18:0) | CDP-1,2-dioctadecanoylglycerol + L-serine => CMP + H+ + phosphatidylserine (dioctadecanoyl, n-C18:0) | cytosol | 2.7.8.8 | ADH70_RS05505 or ADH70_RS01625 | -
Phosphatidylserine decarboxylase (n-C18:0) | phosphatidylserine (dioctadecanoyl, n-C18:0) + H+ => phosphatidylethanolamine (dioctadecanoyl, n-C18:0) + CO2 | cytosol | 4.1.1.65 | ADH70_RS05500 or ADH70_RS01630 | -
palmitoyl-1-acylglycerol-3-phosphate O-acyltransferase | 1-hexadecanoyl-sn-glycerol 3-phosphate + Palmitoyl-CoA (n-C16:0CoA) => 1,2-dihexadecanoyl-sn-glycerol 3-phosphate + CoA | cytosol | 2.3.1.51 | ADH70_RS18455 or ADH70_RS15720 | -
CDP-diacylglycerol synthetase (n-C16:0) | CTP + H+ + 1,2-dihexadecanoyl-sn-glycerol 3-phosphate => CDP-1,2-dihexadecanoylglycerol + Diphosphate | cytosol | 2.7.7.41 | ADH70_RS03045 | -
Phosphatidylglycerol synthase (n-C16:0) | CDP-1,2-dihexadecanoylglycerol + Glycerol 3-phosphate => Phosphatidylglycerophosphate (dihexadecanoyl, n-C16:0) + CMP + H+ | cytosol | 2.7.8.5 | ADH70_RS23985 or ADH70_RS06230 | -
Phosphatidylserine syntase (n-C16:0) | CDP-1,2-dihexadecanoylglycerol + L-serine => CMP + H+ + phosphatidylserine (dihexadecanoyl, n-C16:0) | cytosol | 2.7.8.8 | ADH70_RS05505 or ADH70_RS01625 | -
Phosphatidylserine decarboxylase (n-C16:0) | phosphatidylserine (dihexadecanoyl, n-C16:0) + H+ => phosphatidylethanolamine (dihexadecanoyl, n-C16:0) + CO2 | cytosol | 4.1.1.65 | ADH70_RS05500 or ADH70_RS01630 | -
isotetradecanoyl-1-acylglycerol-3-phosphate O-acyltransferase | 1-isotetradecanoyl-sn-glycerol 3-phosphate (12-methyl-tridecanoyl, iso-C14) + fa1coa,Iso-C14:0 CoA Isotetradecanoyl-CoA => 1,2-diisotetradecanoyl-sn-glycerol 3-phosphate (12-methyl-tridecanoyl, iso-C14) + CoA + H+ | cytosol | 2.3.1.51 | ADH70_RS15720 or ADH70_RS18455 | -
isotetradecanoyl-phosphatidate cytidylyltransferase | CTP + H+ + 1,2-diisotetradecanoyl-sn-glycerol 3-phosphate (12-methyl-tridecanoyl, iso-C14) => CDP-1,2-diisotetradecanoylglycerol (12-methyl-tridecanoyl, iso-C14) + Diphosphate | cytosol | 2.7.7.41 | ADH70_RS03045 | -
isotetradecanoyl-CDPdiacylglycerolsn-glycerol-3-phosphate 3-phosphatidyltransferase | CDP-1,2-diisotetradecanoylglycerol (12-methyl-tridecanoyl, iso-C14) + Glycerol 3-phosphate => Phosphatidylglycerophosphate (12-methyltridecanoyl, iso-C14) + CMP + H+ | cytosol | 2.7.8.5 | ADH70_RS06230 or ADH70_RS23985 | -
isotetradecanoyl-CDPdiacylglycerol-serine O-phosphatidyltransferase | CDP-1,2-diisotetradecanoylglycerol (12-methyl-tridecanoyl, iso-C14) + L-serine => CMP + H+ + Phosphatidylserine (12-methyl-tridecanoyl, iso-C14) | cytosol | 2.7.8.8 | ADH70_RS05505 or ADH70_RS01625 | -
isotetradecanoyl-phosphatidylserine decarboxylase | Phosphatidylserine (12-methyl-tridecanoyl, iso-C14) + H+ => Phosphatidylethanolamine (12-methyl-tridecanoyl, iso-C14) + CO2 | cytosol | 4.1.1.65 | ADH70_RS05500 or ADH70_RS01630 | -
isotetradecanoyl-glycerol-3-phosphate O-acyltransferase | Glycerol 3-phosphate + H+ + fa1coa,Iso-C14:0 CoA Isotetradecanoyl-CoA => 1-isotetradecanoyl-sn-glycerol 3-phosphate (12-methyl-tridecanoyl, iso-C14) + CoA | cytosol | 2.3.1.15 | ADH70_RS03435 and ADH70_RS03765 | -
isopentadecanoyl-1-acylglycerol-3-phosphate O-acyltransferase | 1-isopentadecanoyl-sn-glycerol 3-phosphate (13-methyl-tetradecanoyl, iso-C15) + fa3coa,Iso-C15:0 CoA Isopentadecanoyl-CoA => 1,2-diisopentadecanoyl-sn-glycerol 3-phosphate (13-methyl-tetradecanoyl, iso-C15) + CoA + H+ | cytosol | 2.3.1.51 | ADH70_RS18455 or ADH70_RS15720 | -
isopentadecanoyl-phosphatidate cytidylyltransferase | CTP + H+ + 1,2-diisopentadecanoyl-sn-glycerol 3-phosphate (13-methyl-tetradecanoyl, iso-C15) => CDP-1,2-diisopentadecanoylglycerol (13-methyl-tetradecanoyl, iso-C15) + Diphosphate | cytosol | 2.7.7.41 | ADH70_RS03045 | -
isopentadecanoyl-CDPdiacylglycerolsn-glycerol-3-phosphate 3-phosphatidyltransferase | CDP-1,2-diisopentadecanoylglycerol (13-methyl-tetradecanoyl, iso-C15) + Glycerol 3-phosphate => Phosphatidylglycerophosphate (13-methyltetradecanoyl, iso-C15) + CMP + H+ | cytosol | 2.7.8.5 | ADH70_RS23985 or ADH70_RS06230 | -
isopentadecanoyl-CDPdiacylglycerol-serine O-phosphatidyltransferase | CDP-1,2-diisopentadecanoylglycerol (13-methyl-tetradecanoyl, iso-C15) + L-serine => CMP + H+ + Phosphatidylserine (13-methyl-tetradecanoyl, iso-C15) | cytosol | 2.7.8.8 | ADH70_RS01625 or ADH70_RS05505 | -
isopentadecanoyl-phosphatidylserine decarboxylase | Phosphatidylserine (13-methyl-tetradecanoyl, iso-C15) + H+ => Phosphatidylethanolamine (13-methyl-tetradecanoyl, iso-C15) + CO2 | cytosol | 4.1.1.65 | ADH70_RS05500 or ADH70_RS01630 | -
isopentadecanoyl-glycerol-3-phosphate O-acyltransferase | Glycerol 3-phosphate + H+ + fa3coa,Iso-C15:0 CoA Isopentadecanoyl-CoA => 1-isopentadecanoyl-sn-glycerol 3-phosphate (13-methyl-tetradecanoyl, iso-C15) + CoA | cytosol | 2.3.1.15 | ADH70_RS03765 and ADH70_RS03435 | -
isoheptadecanoyl-1-acylglycerol-3-phosphate O-acyltransferase | 1-isoheptadecanoyl-sn-glycerol 3-phosphate (15-methyl-hexadecanoyl, iso-C17) + fa11coa, Iso-C17:0 CoA Isoheptadecanoyl-CoA => 1,2-diisoheptadecanoyl-sn-glycerol 3-phosphate (15-methyl-hexadecanoyl, iso-C17) + CoA | cytosol | 2.3.1.51 | ADH70_RS18455 or ADH70_RS15720 | -
isoheptadecanoyl-phosphatidate cytidylyltransferase | CTP + H+ + 1,2-diisoheptadecanoyl-sn-glycerol 3-phosphate (15-methyl-hexadecanoyl, iso-C17) => CDP-1,2-diisoheptadecanoylglycerol (15-methyl-hexadecanoyl, iso-C17) + Diphosphate | cytosol | 2.7.7.41 | ADH70_RS03045 | -
isoheptadecanoyl-CDPdiacylglycerolsn-glycerol-3-phosphate 3-phosphatidyltransferase | CDP-1,2-diisoheptadecanoylglycerol (15-methyl-hexadecanoyl, iso-C17) + Glycerol 3-phosphate => CMP + H+ + Phosphatidylglycerophosphate (15-methyl-hexadecanoyl, iso-C17) | cytosol | 2.7.8.5 | ADH70_RS06230 or ADH70_RS23985 | -
isoheptadecanoyl-Phosphatidylglycerophosphate phosphohydrolase | Phosphatidylglycerophosphate (15-methyl-hexadecanoyl, iso-C17) + H2O => Phosphatidylglycerol (15-methyl-hexadecanoyl, iso-C17) + phosphate | cytosol | 3.1.3.27 | - | -
isoheptadecanoyl-CDPdiacylglycerol-serine O-phosphatidyltransferase | CDP-1,2-diisoheptadecanoylglycerol (15-methyl-hexadecanoyl, iso-C17) + L-serine => CMP + H+ + Phosphatidylserine (15-methyl-hexadecanoyl, iso-C17) | cytosol | 2.7.8.8 | ADH70_RS05505 or ADH70_RS01625 | -
isoheptadecanoyl-phosphatidylserine decarboxylase | Phosphatidylserine (15-methyl-hexadecanoyl, iso-C17) + H+ => Phosphatidylethanolamine (15-methyl-hexadecanoyl, iso-C17) + CO2 | cytosol | 4.1.1.65 | ADH70_RS05500 or ADH70_RS01630 | -
isoheptadecanoyl-glycerol-3-phosphate O-acyltransferase | Glycerol 3-phosphate + fa11coa, Iso-C17:0 CoA Isoheptadecanoyl-CoA => 1-isoheptadecanoyl-sn-glycerol 3-phosphate (15-methyl-hexadecanoyl, iso-C17) + CoA | cytosol | 2.3.1.15 | ADH70_RS03765 and ADH70_RS03435 | -
isohexadecanoyl-1-acylglycerol-3-phosphate O-acyltransferase | 1-isohexadecanoyl-sn-glycerol 3-phosphate (14-methyl-pentadecanoyl, iso-C16) + fa6coa,Iso-C16:0 CoA Isohexadecanoyl-CoA => 1,2-diisohexadecanoyl-sn-glycerol 3-phosphate (14-methyl-pentadecanoyl, iso-C16) + CoA + H+ | cytosol | 2.3.1.51 | ADH70_RS18455 or ADH70_RS15720 | -
isohexadecanoyl-phosphatidate cytidylyltransferase | CTP + H+ + 1,2-diisohexadecanoyl-sn-glycerol 3-phosphate (14-methyl-pentadecanoyl, iso-C16) => CDP-1,2-diisohexadecanoylglycerol (14-methyl-pentadecanoyl, iso-C16) + Diphosphate | cytosol | 2.7.7.41 | ADH70_RS03045 | -
isohexadecanoyl-CDPdiacylglycerolsn-glycerol-3-phosphate 3-phosphatidyltransferase | CDP-1,2-diisohexadecanoylglycerol (14-methyl-pentadecanoyl, iso-C16) + Glycerol 3-phosphate => Phosphatidylglycerophosphate (14-methylpentadecanoyl, iso-C16) + CMP + H+ | cytosol | 2.7.8.5 | ADH70_RS23985 or ADH70_RS06230 | -
isohexadecanoyl-CDPdiacylglycerol-serine O-phosphatidyltransferase | CDP-1,2-diisohexadecanoylglycerol (14-methyl-pentadecanoyl, iso-C16) + L-serine => CMP + H+ + Phosphatidylserine (14-methyl-pentadecanoyl, iso-C16) | cytosol | 2.7.8.8 | ADH70_RS05505 or ADH70_RS01625 | -
isohexadecanoyl-phosphatidylserine decarboxylase | Phosphatidylserine (14-methyl-pentadecanoyl, iso-C16) + H+ => Phosphatidylethanolamine (14-methyl-pentadecanoyl, iso-C16) + CO2 | cytosol | 4.1.1.65 | ADH70_RS01630 or ADH70_RS05500 | -
isohexadecanoyl-glycerol-3-phosphate O-acyltransferase | Glycerol 3-phosphate + H+ + fa6coa,Iso-C16:0 CoA Isohexadecanoyl-CoA => 1-isohexadecanoyl-sn-glycerol 3-phosphate (14-methyl-pentadecanoyl, iso-C16) + CoA | cytosol | 2.3.1.15 | ADH70_RS03765 and ADH70_RS03435 | -
anteisopentadecanoyl-1-acylglycerol-3-phosphate O-acyltransferase | 1-anteisopentadecanoyl-sn-glycerol 3-phosphate (12-methyl-tetradecanoyl, anteiso-C15) + fa4coa,Anteiso-C15:0 CoA Anteisopentadecanoyl-CoA => 1,2-dianteisopentadecanoyl-sn-glycerol 3-phosphate (12-methyl-tetradecanoyl, anteiso-C15) + CoA + H+ | cytosol | 2.3.1.51 | ADH70_RS18455 or ADH70_RS15720 | -
anteisopentadecanoyl-phosphatidate cytidylyltransferase | CTP + H+ + 1,2-dianteisopentadecanoyl-sn-glycerol 3-phosphate (12-methyl-tetradecanoyl, anteiso-C15) => CDP-1,2-dianteisopentadecanoylglycerol (12-methyl-tetradecanoyl, anteiso-C15) + Diphosphate | cytosol | 2.7.7.41 | ADH70_RS03045 | -
anteisopentadecanoyl-CDPdiacylglycerolsn-glycerol-3-phosphate 3-phosphatidyltransferase | CDP-1,2-dianteisopentadecanoylglycerol (12-methyl-tetradecanoyl, anteiso-C15) + Glycerol 3-phosphate => Phosphatidylglycerophosphate (12-methyl-tetradecanoyl, anteiso-C15) + CMP + H+ | cytosol | 2.7.8.5 | ADH70_RS06230 or ADH70_RS23985 | -
anteisopentadecanoyl-CDPdiacylglycerol-serine O-phosphatidyltransferase | CDP-1,2-dianteisopentadecanoylglycerol (12-methyl-tetradecanoyl, anteiso-C15) + L-serine => CMP + H+ + Phosphatidylserine (12-methyl-tetradecanoyl, anteiso-C15) | cytosol | 2.7.8.8 | ADH70_RS01625 or ADH70_RS05505 | -
anteisopentadecanoyl-phosphatidylserine decarboxylase | Phosphatidylserine (12-methyl-tetradecanoyl, anteiso-C15) + H+ => Phosphatidylethanolamine (12-methyl-tetradecanoyl, anteiso-C15) + CO2 | cytosol | 4.1.1.65 | ADH70_RS05500 or ADH70_RS01630 | -
anteisopentadecanoyl-glycerol-3-phosphate O-acyltransferase | fa4coa,Anteiso-C15:0 CoA Anteisopentadecanoyl-CoA + Glycerol 3-phosphate + H+ => 1-anteisopentadecanoyl-sn-glycerol 3-phosphate (12-methyl-tetradecanoyl, anteiso-C15) + CoA | cytosol | 2.3.1.15 | ADH70_RS03435 and ADH70_RS03765 | -
anteisoheptadecanoyl-1-acylglycerol-3-phosphate O-acyltransferase | 1-anteisoheptadecanoyl-sn-glycerol 3-phosphate (14-methyl-hexadecanoyl, anteiso-C17) + fa12coa,Anteiso-C17:0 CoA Anteisoheptadecanoyl-CoA => 1,2-dianteisoheptadecanoyl-sn-glycerol 3-phosphate (14-methyl-hexadecanoyl, anteiso-C17) + CoA | cytosol | 2.3.1.51 | ADH70_RS15720 or ADH70_RS18455 | -
anteisoheptadecanoyl-phosphatidate cytidylyltransferase | CTP + H+ + 1,2-dianteisoheptadecanoyl-sn-glycerol 3-phosphate (14-methyl-hexadecanoyl, anteiso-C17) => CDP-1,2-dianteisoheptadecanoylglycerol (14-methyl-hexadecanoyl, anteiso-C17) + Diphosphate | cytosol | 2.7.7.41 | ADH70_RS03045 | -
anteisoheptadecanoyl-CDPdiacylglycerolsn-glycerol-3-phosphate 3-phosphatidyltransferase | CDP-1,2-dianteisoheptadecanoylglycerol (14-methyl-hexadecanoyl, anteiso-C17) + Glycerol 3-phosphate => CMP + H+ + Phosphatidylglycerophosphate (14-methyl-hexadecanoyl, anteiso-C17) | cytosol | 2.7.8.5 | ADH70_RS06230 or ADH70_RS23985 | -
anteisoheptadecanoyl-Phosphatidylglycerophosphate phosphohydrolase | Phosphatidylglycerophosphate (14-methyl-hexadecanoyl, anteiso-C17) + H2O => Phosphatidylglycerol (14-methyl-hexadecanoyl, anteiso-C17) + phosphate | cytosol | 3.1.3.27 | - | -
anteisoheptadecanoyl-CDPdiacylglycerol-serine O-phosphatidyltransferase | CDP-1,2-dianteisoheptadecanoylglycerol (14-methyl-hexadecanoyl, anteiso-C17) + L-serine => CMP + H+ + Phosphatidylserine (14-methyl-hexadecanoyl, anteiso-C17) | cytosol | 2.7.8.8 | ADH70_RS05505 or ADH70_RS01625 | -
anteisoheptadecanoyl-phosphatidylserine decarboxylase | Phosphatidylserine (14-methyl-hexadecanoyl, anteiso-C17) + H+ => Phosphatidylethanolamine (14-methyl-hexadecanoyl, anteiso-C17) + CO2 | cytosol | 4.1.1.65 | ADH70_RS01630 or ADH70_RS05500 | -
anteisoheptadecanoyl-glycerol-3-phosphate O-acyltransferase | fa12coa,Anteiso-C17:0 CoA Anteisoheptadecanoyl-CoA + Glycerol 3-phosphate => 1-anteisoheptadecanoyl-sn-glycerol 3-phosphate (14-methyl-hexadecanoyl, anteiso-C17) + CoA | cytosol | 2.3.1.15 | ADH70_RS03435 and ADH70_RS03765 | -
Glycerophosphodiester Phosphodiesterase (Glycerophosphocholine) | sn-Glycero-3-phosphocholine + H2O => Choline + Glycerol 3-phosphate + H+ | cytosol | 3.1.4.2, 3.1.4.46 | ADH70_RS01835 or ADH70_RS01485 or ADH70_RS09185 | -
glycerol-3-phosphate acyltransferase (C12:0) | Glycerol 3-phosphate + Dodecanoyl-ACP (n-C12:0ACP) => 1-acyl-sn-glycerol 3-phosphate(2-) + acyl carrier protein | cytosol | 2.3.1.15 | ADH70_RS03435 and ADH70_RS03765 | -
1-tetradecanoyl-sn-glycerol 3-phosphate O-acyltransferase (n-C12:0) | 1-acyl-sn-glycerol 3-phosphate(2-) + Dodecanoyl-ACP (n-C12:0ACP) => 1,2-didodecanoyl-sn-glycerol 3-phosphate + acyl carrier protein | cytosol | 2.3.1.51 | ADH70_RS15720 or ADH70_RS18455 | -
CDP-diacylglycerol synthetase (n-C12:0) | CTP + H+ + 1,2-didodecanoyl-sn-glycerol 3-phosphate => CDP-1,2-didodecanoylglycerol + Diphosphate | cytosol | 2.7.7.41 | ADH70_RS03045 | -
Phosphatidylglycerol synthase (n-C12:0) | CDP-1,2-didodecanoylglycerol + Glycerol 3-phosphate => Phosphatidylglycerophosphate (didodecanoyl, n-C12:0) + CMP + H+ | cytosol | 2.7.8.5 | ADH70_RS23985 or ADH70_RS06230 | -
Phosphatidylserine syntase (n-C12:0) | CDP-1,2-didodecanoylglycerol + L-serine => CMP + H+ + phosphatidylserine (didodecanoyl, n-C12:0) | cytosol | 2.7.8.8 | ADH70_RS01625 or ADH70_RS05505 | -
Phosphatidylserine decarboxylase (n-C12:0) | phosphatidylserine (didodecanoyl, n-C12:0) + H+ => phosphatidylethanolamine (didodecanoyl, n-C12:0) + CO2 | cytosol | 4.1.1.65 | ADH70_RS01630 or ADH70_RS05500 | -
Lysophospholipase L1 (2-acylglycerophosphotidate, n-C12:0) | 1-acyl-sn-glycerol 3-phosphate(2-) + H2O => laurate + Glycerol 3-phosphate + H+ | cytosol | 3.1.1.5 | ADH70_RS13370 or ADH70_RS08115 | -
glycerol-3-phosphate acyltransferase (C14:0) | Glycerol 3-phosphate + Myristoyl-ACP (n-C14:0ACP) => 1-tetradecanoyl-sn-glycerol 3-phosphate + acyl carrier protein | cytosol | 2.3.1.15 | ADH70_RS03435 and ADH70_RS03765 | -
1-tetradecanoyl-sn-glycerol 3-phosphate O-acyltransferase (n-C14:0) | 1-tetradecanoyl-sn-glycerol 3-phosphate + Myristoyl-ACP (n-C14:0ACP) => acyl carrier protein + 1,2-ditetradecanoyl-sn-glycerol 3-phosphate | cytosol | 2.3.1.51 | ADH70_RS15720 or ADH70_RS18455 | -
Lysophospholipase L1 (2-acylglycerophosphotidate, n-C14:0) | 1-tetradecanoyl-sn-glycerol 3-phosphate + H2O => Glycerol 3-phosphate + H+ + tetradecanoate (n-C14:0) | cytosol | 3.1.1.5 | ADH70_RS13370 or ADH70_RS08115 | -
glycerol-3-phosphate acyltransferase (C14:1) | Glycerol 3-phosphate + cis-tetradec-7-enoyl-[acyl-carrier protein] (n-C14:1) => 1-tetradec-7-enoyl-sn-glycerol 3-phosphate + acyl carrier protein | cytosol | 2.3.1.15 | ADH70_RS03435 and ADH70_RS03765 | -
1-tetradec-7-enoyl-sn-glycerol 3-phosphate O-acyltransferase (n-C14:1) | 1-tetradec-7-enoyl-sn-glycerol 3-phosphate + cis-tetradec-7-enoyl-[acyl-carrier protein] (n-C14:1) => 1,2-ditetradec-7-enoyl-sn-glycerol 3-phosphate + acyl carrier protein | cytosol | 2.3.1.51 | ADH70_RS15720 or ADH70_RS18455 | -
CDP-diacylglycerol synthetase (n-C14:1) | CTP + H+ + 1,2-ditetradec-7-enoyl-sn-glycerol 3-phosphate => CDP-1,2-ditetradec-7-enoylglycerol + Diphosphate | cytosol | 2.7.7.41 | ADH70_RS03045 | -
Phosphatidylglycerol synthase (n-C14:1) | CDP-1,2-ditetradec-7-enoylglycerol + Glycerol 3-phosphate => Phosphatidylglycerophosphate (ditetradec-7-enoyl, n-C14:1) + CMP + H+ | cytosol | 2.7.8.5 | ADH70_RS06230 or ADH70_RS23985 | -
Phosphatidylserine syntase (n-C14:1) | CDP-1,2-ditetradec-7-enoylglycerol + L-serine => CMP + H+ + phosphatidylserine (ditetradec-7-enoyl, n-C14:1) | cytosol | 2.7.8.8 | ADH70_RS01625 or ADH70_RS05505 | -
Phosphatidylserine decarboxylase (n-C14:1) | phosphatidylserine (ditetradec-7-enoyl, n-C14:1) + H+ => phosphatidylethanolamine (ditetradec-7-enoyl, n-C14:1) + CO2 | cytosol | 4.1.1.65 | ADH70_RS01630 or ADH70_RS05500 | -
Lysophospholipase L1 (2-acylglycerophosphotidate, n-C14:1) | 1-tetradec-7-enoyl-sn-glycerol 3-phosphate + H2O => tetradecenoate (n-C14:1) + Glycerol 3-phosphate + H+ | cytosol | 3.1.1.5 | ADH70_RS13370 or ADH70_RS08115 | -
glycerol-3-phosphate acyltransferase (C16:0) | Glycerol 3-phosphate + Palmitoyl-ACP (n-C16:0ACP) => 1-hexadecanoyl-sn-glycerol 3-phosphate + acyl carrier protein | cytosol | 2.3.1.15 | ADH70_RS03435 and ADH70_RS03765 | -
1-hexadecanoyl-sn-glycerol 3-phosphate O-acyltransferase (n-C16:0) | 1-hexadecanoyl-sn-glycerol 3-phosphate + Palmitoyl-ACP (n-C16:0ACP) => acyl carrier protein + 1,2-dihexadecanoyl-sn-glycerol 3-phosphate | cytosol | 2.3.1.51 | ADH70_RS15720 or ADH70_RS18455 | -
Lysophospholipase L1 (2-acylglycerophosphotidate, n-C16:0) | 1-hexadecanoyl-sn-glycerol 3-phosphate + H2O => Glycerol 3-phosphate + H+ + Hexadecanoate (n-C16:0) | cytosol | 3.1.1.5 | ADH70_RS08115 or ADH70_RS13370 | -
glycerol-3-phosphate acyltransferase (C16:1) | Glycerol 3-phosphate + cis-hexadec-9-enoyl-[acyl-carrier protein] (n-C16:1) => 1-hexadec-9-enoyl-sn-glycerol 3-phosphate + acyl carrier protein | cytosol | 2.3.1.15 | ADH70_RS03765 and ADH70_RS03435 | -
1-hexadec-7-enoyl-sn-glycerol 3-phosphate O-acyltransferase (n-C16:1) | 1-hexadec-9-enoyl-sn-glycerol 3-phosphate + cis-hexadec-9-enoyl-[acyl-carrier protein] (n-C16:1) => 1,2-dihexadec-9-enoyl-sn-glycerol 3-phosphate + acyl carrier protein | cytosol | 2.3.1.51 | ADH70_RS15720 or ADH70_RS18455 | -
CDP-diacylglycerol synthetase (n-C16:1) | CTP + H+ + 1,2-dihexadec-9-enoyl-sn-glycerol 3-phosphate => CDP-1,2-dihexadec-9-enoylglycerol + Diphosphate | cytosol | 2.7.7.41 | ADH70_RS03045 | -
Phosphatidylglycerol synthase (n-C16:1) | CDP-1,2-dihexadec-9-enoylglycerol + Glycerol 3-phosphate => Phosphatidylglycerophosphate (dihexadec-9-enoyl, n-C16:1) + CMP + H+ | cytosol | 2.7.8.5 | ADH70_RS06230 or ADH70_RS23985 | -
Phosphatidylserine syntase (n-C16:1) | CDP-1,2-dihexadec-9-enoylglycerol + L-serine => CMP + H+ + phosphatidylserine (dihexadec-9-enoyl, n-C16:1) | cytosol | 2.7.8.8 | ADH70_RS01625 or ADH70_RS05505 | -
Phosphatidylserine decarboxylase (n-C16:1) | phosphatidylserine (dihexadec-9-enoyl, n-C16:1) + H+ => phosphatidylethanolamine (dihexadec-9enoyl, n-C16:1) + CO2 | cytosol | 4.1.1.65 | ADH70_RS01630 or ADH70_RS05500 | -
Lysophospholipase L1 (2-acylglycerophosphotidate, n-C16:1) | 1-hexadec-9-enoyl-sn-glycerol 3-phosphate + H2O => Glycerol 3-phosphate + H+ + Hexadecenoate (n-C16:1) | cytosol | 3.1.1.5 | ADH70_RS08115 or ADH70_RS13370 | -
glycerol-3-phosphate acyltransferase (C18:0) | Glycerol 3-phosphate + Octadecanoyl-ACP (n-C18:0ACP) => 1-octadecanoyl-sn-glycerol 3-phosphate + acyl carrier protein | cytosol | 2.3.1.15 | ADH70_RS03765 and ADH70_RS03435 | -
1-octadecanoyl-sn-glycerol 3-phosphate O-acyltransferase (n-C18:0) | Octadecanoyl-ACP (n-C18:0ACP) + 1-octadecanoyl-sn-glycerol 3-phosphate => acyl carrier protein + 1,2-dioctadecanoyl-sn-glycerol 3-phosphate | cytosol | 2.3.1.51 | ADH70_RS18455 or ADH70_RS15720 | -
Lysophospholipase L1 (2-acylglycerophosphotidate, n-C18:0) | 1-octadecanoyl-sn-glycerol 3-phosphate + H2O => Glycerol 3-phosphate + H+ + octadecanoate (n-C18:0) | cytosol | 3.1.1.5 | ADH70_RS13370 or ADH70_RS08115 | -
glycerol-3-phosphate acyltransferase (C18:1) | Glycerol 3-phosphate + cis-octadec-11-enoyl-[acyl-carrier protein] (n-C18:1) => 1-octadec-11-enoyl-sn-glycerol 3-phosphate + acyl carrier protein | cytosol | 2.3.1.15 | ADH70_RS03435 and ADH70_RS03765 | -
1-octadec-7-enoyl-sn-glycerol 3-phosphate O-acyltransferase (n-C18:1) | 1-octadec-11-enoyl-sn-glycerol 3-phosphate + cis-octadec-11-enoyl-[acyl-carrier protein] (n-C18:1) => 1,2-dioctadec-11-enoyl-sn-glycerol 3-phosphate + acyl carrier protein | cytosol | 2.3.1.51 | ADH70_RS18455 or ADH70_RS15720 | -
CDP-diacylglycerol synthetase (n-C18:1) | CTP + H+ + 1,2-dioctadec-11-enoyl-sn-glycerol 3-phosphate => CDP-1,2-dioctadec-11-enoylglycerol + Diphosphate | cytosol | 2.7.7.41 | ADH70_RS03045 | -
Phosphatidylglycerol synthase (n-C18:1) | CDP-1,2-dioctadec-11-enoylglycerol + Glycerol 3-phosphate => Phosphatidylglycerophosphate (dioctadec-11-enoyl, n-C18:1) + CMP + H+ | cytosol | 2.7.8.5 | ADH70_RS23985 or ADH70_RS06230 | -
Phosphatidylserine syntase (n-C18:1) | CDP-1,2-dioctadec-11-enoylglycerol + L-serine => CMP + H+ + phosphatidylserine (dioctadec-11-enoyl, n-C18:1) | cytosol | 2.7.8.8 | ADH70_RS01625 or ADH70_RS05505 | -
Phosphatidylserine decarboxylase (n-C18:1) | phosphatidylserine (dioctadec-11-enoyl, n-C18:1) + H+ => phosphatidylethanolamine (dioctadec-11-enoyl, n-C18:1) + CO2 | cytosol | 4.1.1.65 | ADH70_RS05500 or ADH70_RS01630 | -
Lysophospholipase L1 (2-acylglycerophosphotidate, n-C18:1) | 1-octadec-11-enoyl-sn-glycerol 3-phosphate + H2O => Glycerol 3-phosphate + H+ + octadecenoate (n-C18:1) | cytosol | 3.1.1.5 | ADH70_RS08115 or ADH70_RS13370 | -
Glycerol-3-Phosphate Dehydrogenase (NAD) | Glycerol 3-phosphate + NAD+ <=> Dihydroxyacetone phosphate + H+ + NADH | cytosol | 1.1.1.94 | ADH70_RS03770 | -
Lysophospholipase L1 (2-acylglycerophosphoethanolamine, n-C12:0) | 1-Acyl-sn-glycero-3-phosphoethanolamine (n-C12:0) + H2O => laurate + sn-Glycero-3-phosphoethanolamine + H+ | cytosol | 3.1.1.5 | ADH70_RS13370 or ADH70_RS08115 | -
Glycerophosphodiester phosphodiesterase (Glycerophosphoethanolamine) | sn-Glycero-3-phosphoethanolamine + H2O => Ethanolamine + Glycerol 3-phosphate + H+ | cytosol | 3.1.4.46 | ADH70_RS01485 or ADH70_RS01835 or ADH70_RS09185 | -
Lysophospholipase L1 (2-acylglycerophosphoethanolamine, n-C14:0) | 1-Acyl-sn-glycero-3-phosphoethanolamine (n-C14:0) + H2O => sn-Glycero-3-phosphoethanolamine + H+ + tetradecanoate (n-C14:0) | cytosol | 3.1.1.5 | ADH70_RS13370 or ADH70_RS08115 | -
Lysophospholipase L1 (2-acylglycerophosphoethanolamine, n-C14:1) | 1-Acyl-sn-glycero-3-phosphoethanolamine (n-C14:1) + H2O => sn-Glycero-3-phosphoethanolamine + H+ + tetradecenoate (n-C14:1) | cytosol | 3.1.1.5 | ADH70_RS13370 or ADH70_RS08115 | -
Lysophospholipase L1 (2-acylglycerophosphoethanolamine, n-C16:0) | 1-Acyl-sn-glycero-3-phosphoethanolamine (n-C16:0) + H2O => sn-Glycero-3-phosphoethanolamine + H+ + Hexadecanoate (n-C16:0) | cytosol | 3.1.1.5 | ADH70_RS13370 or ADH70_RS08115 | -
Lysophospholipase L1 (2-acylglycerophosphoethanolamine, n-C16:1) | 1-Acyl-sn-glycero-3-phosphoethanolamine (n-C16:1) + H2O => sn-Glycero-3-phosphoethanolamine + H+ + Hexadecenoate (n-C16:1) | cytosol | 3.1.1.5 | ADH70_RS13370 or ADH70_RS08115 | -
Lysophospholipase L1 (2-acylglycerophosphoethanolamine, n-C18:0) | 1-Acyl-sn-glycero-3-phosphoethanolamine (n-C18:0) + H2O => sn-Glycero-3-phosphoethanolamine + H+ + octadecanoate (n-C18:0) | cytosol | 3.1.1.5 | ADH70_RS08115 or ADH70_RS13370 | -
Lysophospholipase L1 (2-acylglycerophosphoethanolamine, n-C18:1) | 1-Acyl-sn-glycero-3-phosphoethanolamine (n-C18:1) + H2O => sn-Glycero-3-phosphoethanolamine + H+ + octadecenoate (n-C18:1) | cytosol | 3.1.1.5 | ADH70_RS08115 or ADH70_RS13370 | -
Lysophospholipase L1 (2-acylglycerophosphoglycerol, n-C12:0) | 1-Acyl-sn-glycero-3-phosphoglycerol (n-C12:0) + H2O => laurate + Glycerophosphoglycerol + H+ | cytosol | 3.1.1.5 | ADH70_RS08115 or ADH70_RS13370 | -
Glycerophosphodiester phosphodiesterase (Glycerophosphoglycerol) | Glycerophosphoglycerol + H2O => Glycerol 3-phosphate + Glycerol + H+ | cytosol | 3.1.4.46 | ADH70_RS01835 or ADH70_RS01485 or ADH70_RS09185 | -
Lysophospholipase L1 (2-acylglycerophosphoglycerol, n-C14:0) | 1-Acyl-sn-glycero-3-phosphoglycerol (n-C14:0) + H2O => Glycerophosphoglycerol + H+ + tetradecanoate (n-C14:0) | cytosol | 3.1.1.5 | ADH70_RS08115 or ADH70_RS13370 | -
Lysophospholipase L1 (2-acylglycerophosphoglycerol, n-C14:1) | 1-Acyl-sn-glycero-3-phosphoglycerol (n-C14:1) + H2O => Glycerophosphoglycerol + H+ + tetradecenoate (n-C14:1) | cytosol | 3.1.1.5 | ADH70_RS13370 or ADH70_RS08115 | -
Lysophospholipase L1 (2-acylglycerophosphoglycerol, n-C16:0) | 1-Acyl-sn-glycero-3-phosphoglycerol (n-C16:0) + H2O => Glycerophosphoglycerol + H+ + Hexadecanoate (n-C16:0) | cytosol | 3.1.1.5 | ADH70_RS13370 or ADH70_RS08115 | -
Lysophospholipase L1 (2-acylglycerophosphoglycerol, n-C16:1) | 1-Acyl-sn-glycero-3-phosphoglycerol (n-C16:1) + H2O => Glycerophosphoglycerol + H+ + Hexadecenoate (n-C16:1) | cytosol | 3.1.1.5 | ADH70_RS08115 or ADH70_RS13370 | -
Lysophospholipase L1 (2-acylglycerophosphoglycerol, n-C18:0) | 1-Acyl-sn-glycero-3-phosphoglycerol (n-C18:0) + H2O => Glycerophosphoglycerol + H+ + octadecanoate (n-C18:0) | cytosol | 3.1.1.5 | ADH70_RS08115 or ADH70_RS13370 | -
Lysophospholipase L1 (2-acylglycerophosphoglycerol, n-C18:1) | 1-Acyl-sn-glycero-3-phosphoglycerol (n-C18:1) + H2O => Glycerophosphoglycerol + H+ + octadecenoate (n-C18:1) | cytosol | 3.1.1.5 | ADH70_RS13370 or ADH70_RS08115 | -
Lysophospholipase L2 (2-acylglycerophosphotidate, n-C12:0) | 2-dodecanoyl-sn-glycerol 3-phosphate + H2O => laurate + Glycerol 3-phosphate + 2 H+ | cytosol | 3.1.1.5 | ADH70_RS13370 or ADH70_RS08115 | -
Lysophospholipase L2 (2-acylglycerophosphotidate, n-C14:0) | 2-tetradecanoyl-sn-glycerol 3-phosphate + H2O => Glycerol 3-phosphate + 2 H+ + tetradecanoate (n-C14:0) | cytosol | 3.1.1.5 | ADH70_RS13370 or ADH70_RS08115 | -
Lysophospholipase L2 (2-acylglycerophosphotidate, n-C14:1) | 2-tetradec-7-enoyl-sn-glycerol 3-phosphate + H2O => Glycerol 3-phosphate + 2 H+ + tetradecenoate (n-C14:1) | cytosol | 3.1.1.5 | ADH70_RS13370 or ADH70_RS08115 | -
Lysophospholipase L2 (2-acylglycerophosphotidate, n-C16:0) | 2-hexadecanoyl-sn-glycerol 3-phosphate + H2O => Glycerol 3-phosphate + 2 H+ + Hexadecanoate (n-C16:0) | cytosol | 3.1.1.5 | ADH70_RS08115 or ADH70_RS13370 | -
Lysophospholipase L2 (2-acylglycerophosphotidate, n-C16:1) | 2-hexadec-9-enoyl-sn-glycerol 3-phosphate + H2O => Glycerol 3-phosphate + 2 H+ + Hexadecenoate (n-C16:1) | cytosol | 3.1.1.5 | ADH70_RS13370 or ADH70_RS08115 | -
Lysophospholipase L2 (2-acylglycerophosphotidate, n-C18:0) | 2-octadecanoyl-sn-glycerol 3-phosphate + H2O => Glycerol 3-phosphate + 2 H+ + octadecanoate (n-C18:0) | cytosol | 3.1.1.5 | ADH70_RS13370 or ADH70_RS08115 | -
Lysophospholipase L2 (2-acylglycerophosphotidate, n-C18:1) | 2-octadec-11-enoyl-sn-glycerol 3-phosphate + H2O => Glycerol 3-phosphate + 2 H+ + octadecenoate (n-C18:1) | cytosol | 3.1.1.5 | ADH70_RS08115 or ADH70_RS13370 | -
Lysophospholipase L2 (2-acylglycerophosphoethanolamine, n-C12:0) | 2-Acyl-sn-glycero-3-phosphoethanolamine (n-C12:0) + H2O => laurate + sn-Glycero-3-phosphoethanolamine + H+ | cytosol | 3.1.1.5 | ADH70_RS13370 or ADH70_RS08115 | -
Lysophospholipase L2 (2-acylglycerophosphoethanolamine, n-C14:0) | 2-Acyl-sn-glycero-3-phosphoethanolamine (n-C14:0) + H2O => sn-Glycero-3-phosphoethanolamine + H+ + tetradecanoate (n-C14:0) | cytosol | 3.1.1.5 | ADH70_RS13370 or ADH70_RS08115 | -
Lysophospholipase L2 (2-acylglycerophosphoethanolamine, n-C14:1) | 2-Acyl-sn-glycero-3-phosphoethanolamine (n-C14:1) + H2O => sn-Glycero-3-phosphoethanolamine + H+ + tetradecenoate (n-C14:1) | cytosol | 3.1.1.5 | ADH70_RS08115 or ADH70_RS13370 | -
Lysophospholipase L2 (2-acylglycerophosphoethanolamine, n-C16:0) | 2-Acyl-sn-glycero-3-phosphoethanolamine (n-C16:0) + H2O => sn-Glycero-3-phosphoethanolamine + H+ + Hexadecanoate (n-C16:0) | cytosol | 3.1.1.5 | ADH70_RS13370 or ADH70_RS08115 | -
Lysophospholipase L2 (2-acylglycerophosphoethanolamine, n-C16:1) | 2-Acyl-sn-glycero-3-phosphoethanolamine (n-C16:1) + H2O => sn-Glycero-3-phosphoethanolamine + H+ + Hexadecenoate (n-C16:1) | cytosol | 3.1.1.5 | ADH70_RS13370 or ADH70_RS08115 | -
Lysophospholipase L2 (2-acylglycerophosphoethanolamine, n-C18:0) | 2-Acyl-sn-glycero-3-phosphoethanolamine (n-C18:0) + H2O => sn-Glycero-3-phosphoethanolamine + H+ + octadecanoate (n-C18:0) | cytosol | 3.1.1.5 | ADH70_RS08115 or ADH70_RS13370 | -
Lysophospholipase L2 (2-acylglycerophosphoethanolamine, n-C18:1) | 2-Acyl-sn-glycero-3-phosphoethanolamine (n-C18:1) + H2O => sn-Glycero-3-phosphoethanolamine + H+ + octadecenoate (n-C18:1) | cytosol | 3.1.1.5 | ADH70_RS13370 or ADH70_RS08115 | -
Lysophospholipase L2 (2-acylglycerophosphoglycerol, n-C12:0) | 2-Acyl-sn-glycero-3-phosphoglycerol (n-C12:0) + H2O => laurate + Glycerophosphoglycerol + H+ | cytosol | 3.1.1.5 | ADH70_RS08115 or ADH70_RS13370 | -
Lysophospholipase L2 (2-acylglycerophosphoglycerol, n-C14:0) | 2-Acyl-sn-glycero-3-phosphoglycerol (n-C14:0) + H2O => Glycerophosphoglycerol + H+ + tetradecanoate (n-C14:0) | cytosol | 3.1.1.5 | ADH70_RS08115 or ADH70_RS13370 | -
Lysophospholipase L2 (2-acylglycerophosphoglycerol, n-C14:1) | 2-Acyl-sn-glycero-3-phosphoglycerol (n-C14:1) + H2O => Glycerophosphoglycerol + H+ + tetradecenoate (n-C14:1) | cytosol | 3.1.1.5 | ADH70_RS13370 or ADH70_RS08115 | -
Lysophospholipase L2 (2-acylglycerophosphoglycerol, n-C16:0) | 2-Acyl-sn-glycero-3-phosphoglycerol (n-C16:0) + H2O => Glycerophosphoglycerol + H+ + Hexadecanoate (n-C16:0) | cytosol | 3.1.1.5 | ADH70_RS13370 or ADH70_RS08115 | -
Lysophospholipase L2 (2-acylglycerophosphoglycerol, n-C16:1) | 2-Acyl-sn-glycero-3-phosphoglycerol (n-C16:1) + H2O => Glycerophosphoglycerol + H+ + Hexadecenoate (n-C16:1) | cytosol | 3.1.1.5 | ADH70_RS08115 or ADH70_RS13370 | -
Lysophospholipase L2 (2-acylglycerophosphoglycerol, n-C18:0) | 2-Acyl-sn-glycero-3-phosphoglycerol (n-C18:0) + H2O => Glycerophosphoglycerol + H+ + octadecanoate (n-C18:0) | cytosol | 3.1.1.5 | ADH70_RS13370 or ADH70_RS08115 | -
Lysophospholipase L2 (2-acylglycerophosphoglycerol, n-C18:1) | 2-Acyl-sn-glycero-3-phosphoglycerol (n-C18:1) + H2O => Glycerophosphoglycerol + H+ + octadecenoate (n-C18:1) | cytosol | 3.1.1.5 | ADH70_RS13370 or ADH70_RS08115 | -

Genes: ADH70_RS01850, ADH70_RS18455, ADH70_RS15720, ADH70_RS04060, ADH70_RS01285, ADH70_RS03045, ADH70_RS03435, ADH70_RS03765, ADH70_RS03770, ADH70_RS01835, ADH70_RS01485, ADH70_RS09185, ADH70_RS13370, ADH70_RS08115, ADH70_RS23985, ADH70_RS06230, ADH70_RS01630, ADH70_RS05500, ADH70_RS01625, ADH70_RS05505

Subsystem: Glycerophospholipid metabolism